One subsystem of bin33.mdl (vicru93/Community-scale-metabolic-modelling-in-AD), a genome-scale metabolic model of an organism or community that the file does not name: 3 reactions and 8 genes.
The model file names no subsystems; reactions are grouped by the subsystem or pathway that their identifiers have in BiGG, VMH, KEGG or MetaCyc, so a group may be only a fragment of its pathway.

- Sedoheptulose 1,7-bisphosphate ⇌ Glycerone-phosphate + D-Erythrose4-phosphate in the cytosol. Sedoheptulose 1,7-bisphosphate D-glyceraldehyde-3-phosphate-lyase (EC 4.1.2.-, 4.1.2.13), encoded by bin33.fa_assembly.RAST.CDS.2193 and bin33.fa_assembly.RAST.CDS.2193_mRNA. Rhea 30170; KEGG R01829; MetaNetX MNXR99461.
- D-fructose-6-phosphate + Glyceraldehyde3-phosphate ⇌ D-Xylulose5-phosphate + D-Erythrose4-phosphate in the cytosol. D-Fructose 6-phosphate:D-glyceraldehyde-3-phosphate glycolaldehyde transferase (EC 2.2.1.1), encoded by (bin33.fa_assembly.RAST.CDS.1524_mRNA and bin33.fa_assembly.RAST.CDS.1524) or (bin33.fa_assembly.RAST.CDS.1525_mRNA and bin33.fa_assembly.RAST.CDS.1525). Rhea 27629; KEGG R01067; MetaNetX MNXR138866.
- H2O + CO2 + D-Ribulose 1,5-bisphosphate ⇌ 2 H+ + 2 3-Phosphoglycerate in the cytosol. 3-phospho-D-glycerate carboxy-lyase (dimerizing; D-ribulose-1,5-bisphosphate-forming) (EC 4.1.1.39), encoded by bin33.fa_assembly.RAST.CDS.2133_mRNA and bin33.fa_assembly.RAST.CDS.2133. Rhea 23127, 23126; KEGG R00024; MetaNetX MNXR103435, MNXR141823.

Subsystem: Carbon fixation in photosynthetic organisms